lane121s003986_megahit (franciscozorrilla/soil_auxo): Cofactor and Prosthetic Group Metabolism
Organism: an organism or community that the file does not name
4 reactions and 5 genes.
The model file names no subsystems; reactions are grouped by the subsystem or pathway that their identifiers have in BiGG, VMH, KEGG or MetaCyc, so a group may be only a fragment of its pathway.

1. Pantothenate synthase (PANTS_1)
   Beta-Alanine + ATP + (R)-Pantoate → AMP + (R)-Pantothenate + Diphosphate + H+  (cytosol)

2. Pyridoxal kinase (PYDXK_1)
   ATP + Pyridoxal → ADP + Pyridoxal 5'-phosphate + H+  (cytosol)

3. O-succinylbenzoate-CoA ligase (SUCBZL_1)
   ATP + Coenzyme A + O-Succinylbenzoate → AMP + Diphosphate + O-Succinylbenzoyl-CoA  (cytosol)

4. Hydrogen peroxide reductase (thioredoxin) (THIORDXi), EC 1.11.1.15, 1.11.1.16
   Hydrogen peroxide + Reduced thioredoxin → 2 H2O + Oxidized thioredoxin  (cytosol)
   Genes: k141_68_flag_0_multi_264_9771_len_276970_154 or k141_8_flag_1_multi_265_0000_len_30295_17 or (k141_38_flag_0_multi_266_9805_len_163777_34 and k141_68_flag_0_multi_264_9771_len_276970_154) or (k141_57_flag_0_multi_256_9665_len_387475_77 and k141_68_flag_0_multi_264_9771_len_276970_154) or (k141_67_flag_1_multi_266_0000_len_248294_30 and k141_68_flag_0_multi_264_9771_len_276970_154)